Polyketide sugar unit biosynthesis in Oceanithermus profundus (strain DSM 14977 / NBRC 100410 / VKM B-2274 / 506)
Subsystem of Path2Models BMID000000140417, a genome-scale metabolic model of Oceanithermus profundus (strain DSM 14977 / NBRC 100410 / VKM B-2274 / 506). It holds 1 reaction and 2 genes.
The model assigns no subsystems; reactions are grouped by the KEGG pathway of their KEGG reaction, so a group may be only a fragment of its pathway. Arrows are two-way because the pipeline did not curate directions.

- H(+) + diphosphate(3-) + dTDP-alpha-D-glucose <-> H(+) + dTTP(3-) + alpha-D-glucose 1-phosphate(2-) in the intracellular. dTTP:alpha-D-glucose-1-phosphate thymidylyltransferase (EC 2.7.7.24, 2.7.7.33), encoded by Ocepr_2159 or MetaCyc_GH5I_2211_MONOMER.